AGORA2 Escherichia coli 8 2524: Beta-alanine metabolism
Organism: Escherichia coli 8 2524
8 reactions and 18 genes.

1. Aminobutyraldehyde Dehydrogenase, EC 1.2.1.-, 1.2.1.19, 1.2.1.3
   4-Aminobutanal + Water + Nicotinamide adenine dinucleotide => 4-Aminobutanoate + 2 proton + Nicotinamide adenine dinucleotide - reduced  (cytosol)
   Genes: (WP_001301920.1 or WP_000153502.1 or WP_000115947.1 or WP_001075665.1 or WP_000048659.1) or BC58_RS16665 or (BC58_RS06125 or WP_000799956.1) or BC58_RS16775
   Rhea 19108; KEGG R02549; MetaNetX MNXR95191

2. 4-Aminobutyraldehyde:nad[c]+ oxidoreductase, EC 1.2.1.3
   4-Aminobutanal + Water + Nicotinamide adenine dinucleotide phosphate <=> 4-Aminobutanoate + 2 proton + Nicotinamide adenine dinucleotide phosphate - reduced  (cytosol)
   Genes: WP_000153502.1 or WP_001301920.1 or WP_000048659.1 or WP_001075665.1 or WP_000115947.1
   MetaNetX MNXR14923

3. Aspartate 1-Decarboxylase, EC 4.1.1.11, 4.1.1.15
   L-aspartate + proton => beta-alanine + Carbon dioxide  (cytosol)
   Genes: 1005460.3.141.peg
   Rhea 19500; KEGG R00489; MetaNetX MNXR96077

4. beta-Alanyl-N(pai)-methyl-L-histidine hydrolase
   Anserine + Water <=> 3-Methylhistidine + beta-alanine  (cytosol)
   Genes: WP_000444585.1

5. N-(D-1-carboxyethyl)-beta-alanine:NAD+ oxidoreductase(beta-alanine-forming)
   beta-Alanopine + Water + Nicotinamide adenine dinucleotide <=> beta-alanine + proton + Nicotinamide adenine dinucleotide - reduced + Pyruvate  (cytosol)
   Genes: BC58_RS25265 or WP_000624372.1

6. N-Acetyl-beta-alanine amidohydrolase
   Water + N-Acetyl-beta-alanine <=> Acetate + beta-alanine  (cytosol)
   Genes: BC58_RS22075 or WP_001301829.1 or WP_000271153.1

7. beta-Alanyl-CoA cmmonia-lyase
   beta-Alanyl-CoA <=> proton + Ammonium + acryloyl-CoA(4-)  (cytosol)
   Genes: BC58_RS03070 or WP_001230094.1

8. Beta-Aminopropion Aldehyde:NAD+ Oxidoreductase
   beta-Aminopropion aldehyde + Water + Nicotinamide adenine dinucleotide => beta-alanine + 2 proton + Nicotinamide adenine dinucleotide - reduced  (cytosol)
   Genes: (WP_000115947.1 or WP_000048659.1 or WP_001075665.1 or WP_001301920.1 or WP_000153502.1) or BC58_RS16775
   MetaNetX MNXR95891

Genes: WP_001301920.1, WP_000153502.1, WP_000115947.1, WP_001075665.1, WP_000048659.1, BC58_RS16665, BC58_RS06125, WP_000799956.1, BC58_RS16775, 1005460.3.141.peg, BC58_RS03070, WP_001230094.1, WP_000444585.1, BC58_RS25265, WP_000624372.1, BC58_RS22075, WP_001301829.1, WP_000271153.1